Pathway: Fluorobenzoate degradation - Hymenobacter sp. BT18
KEGG pathway hrs00364
Organism: Hymenobacter sp. BT18 (Prokaryotes > Bacteria > Bacteroidota > Hymenobacter)
The steps and any description are KEGG's general ones. This genome's genes are matched to them by orthology.
Class: Metabolism > Xenobiotics biodegradation and metabolism

[Reactions]
5-Fluoromuconolactone => 2-Maleylacetate. 5-Fluoromuconolactone + H2O <=> 2-Maleylacetate + Hydrofluoric acid (R08120, EC 3.1.1.45). Catalysed by carboxymethylenebutenolidase: HER32_15425, HER32_18155.
4-Fluoromuconolactone => 2-Maleylacetate. 4-Fluoromuconolactone + H2O <=> 2-Maleylacetate + Hydrofluoric acid (R08121, EC 3.1.1.45). Catalysed by carboxymethylenebutenolidase: HER32_15425, HER32_18155.
